# Aminoacyl-tRNA biosynthesis - Corynebacterium diphtheriae CDCE 8392
KEGG pathway cdd00970
Organism: Corynebacterium diphtheriae CDCE 8392 (Prokaryotes > Bacteria > Actinomycetota > Corynebacterium)
Projected from a reference pathway through KEGG orthologs, so not all of it need apply to this organism.
Class: Genetic Information Processing > Translation

## Reactions
* L-Asparaginyl-tRNA(Asn) => L-Aspartyl-tRNA(Asn). L-Asparaginyl-tRNA(Asn) + L-Glutamate + Orthophosphate + ADP <=> L-Aspartyl-tRNA(Asn) + L-Glutamine + ATP + H2O (R04212, EC 6.3.5.6). Catalysed by aspartyl-tRNA(Asn)/glutamyl-tRNA(Gln) amidotransferase subunit A: gatA (CDCE8392_0986); aspartyl-tRNA(Asn)/glutamyl-tRNA(Gln) amidotransferase subunit B: gatB (CDCE8392_0995); aspartyl-tRNA(Asn)/glutamyl-tRNA(Gln) amidotransferase subunit C: gatC (CDCE8392_0985).
* Glutaminyl-tRNA => L-Glutamyl-tRNA(Gln). Glutaminyl-tRNA + L-Glutamate + Orthophosphate + ADP <=> L-Glutamyl-tRNA(Gln) + L-Glutamine + ATP + H2O (R03905, EC 6.3.5.7). Catalysed by aspartyl-tRNA(Asn)/glutamyl-tRNA(Gln) amidotransferase subunit A: gatA; aspartyl-tRNA(Asn)/glutamyl-tRNA(Gln) amidotransferase subunit B: gatB; aspartyl-tRNA(Asn)/glutamyl-tRNA(Gln) amidotransferase subunit C: gatC.
* L-Glutamate => L-Glutamyl-tRNA(Glu). tRNA(Glu) + L-Glutamate + ATP <=> L-Glutamyl-tRNA(Glu) + Diphosphate + AMP (R05578, EC 6.1.1.17). Catalysed by glutamyl-tRNA synthetase: gltX (CDCE8392_0208), gltS (CDCE8392_1017).

## Other genes on the map
* CDCE8392_t002: tRNA-Ala [K14218]
* CDCE8392_t004: tRNA-Ala [K14218]
* CDCE8392_t005: tRNA-Ala [K14218]
* CDCE8392_t047: tRNA-Ala [K14218]
* CDCE8392_t009: tRNA-Arg [K14219]
* CDCE8392_t010: tRNA-Arg [K14219]
* CDCE8392_t011: tRNA-Arg [K14219]
* CDCE8392_t021: tRNA-Arg [K14219]
* CDCE8392_t024: tRNA-Arg [K14219]
* CDCE8392_t043: tRNA-Arg [K14219]
* CDCE8392_t039: tRNA-Asn [K14220]
* CDCE8392_t049: tRNA-Asp [K14221]
* CDCE8392_t050: tRNA-Asp [K14221]
* CDCE8392_t035: tRNA-Cys [K14222]
* CDCE8392_t022: tRNA-Gln [K14223]
* CDCE8392_t025: tRNA-Gln [K14223]
* CDCE8392_t026: tRNA-Glu [K14224]
* CDCE8392_t027: tRNA-Glu [K14224]
* CDCE8392_t051: tRNA-Glu [K14224]
* CDCE8392_t032: tRNA-Gly [K14225]
* CDCE8392_t034: tRNA-Gly [K14225]
* CDCE8392_t037: tRNA-Gly [K14225]
* CDCE8392_t042: tRNA-Gly [K14225]
* CDCE8392_t054: tRNA-Gly [K14225]
* CDCE8392_t044: tRNA-His [K14226]
* CDCE8392_t001: tRNA-Ile [K14227]
* CDCE8392_t003: tRNA-Ile [K14227]
* CDCE8392_t006: tRNA-Leu [K14228]
* CDCE8392_t023: tRNA-Leu [K14228]
* CDCE8392_t028: tRNA-Leu [K14228]
* CDCE8392_t030: tRNA-Leu [K14228]
* CDCE8392_t046: tRNA-Leu [K14228]
* CDCE8392_t045: tRNA-Lys [K14229]
* CDCE8392_t052: tRNA-Lys [K14229]
* CDCE8392_t018: tRNA-Met [K14230]
* CDCE8392_t020: tRNA-Met [K14230]
* CDCE8392_t040: tRNA-Met [K14230]
* CDCE8392_t048: tRNA-Phe [K14231]
* CDCE8392_t014: tRNA-Pro [K14232]
* CDCE8392_t029: tRNA-Pro [K14232]
* CDCE8392_t041: tRNA-Pro [K14232]
* CDCE8392_t007: tRNA-Ser [K14233]
* CDCE8392_t008: tRNA-Ser [K14233]
* CDCE8392_t012: tRNA-Ser [K14233]
* CDCE8392_t013: tRNA-Ser [K14233]
* CDCE8392_t015: tRNA-Thr [K14234]
* CDCE8392_t017: tRNA-Thr [K14234]
* CDCE8392_t053: tRNA-Thr [K14234]
* CDCE8392_t019: tRNA-Trp [K14235]
* CDCE8392_t016: tRNA-Tyr [K14236]
* CDCE8392_t031: tRNA-Val [K14237]
* CDCE8392_t033: tRNA-Val [K14237]
* CDCE8392_t036: tRNA-Val [K14237]
* CDCE8392_t038: tRNA-Val [K14237]
